Pyrimidine metabolism in Clostridium perfringens
Subsystem of 1502.0 (lanl/friendlyNets), a genome-scale metabolic model of Clostridium perfringens. It holds 65 reactions and 39 genes.
The model file names no subsystems; reactions are grouped by the subsystem or pathway that their identifiers have in BiGG, VMH, KEGG or MetaCyc, so a group may be only a fragment of its pathway.

- CMP + ATP + H+ <-> CDP + ADP in the cytosol. ATP:CMP phosphotransferase (EC 2.7.4.14, 2.7.4.25), encoded by cmk [WP_003460731.1].
- CDP + trdrd -> H2O + dCDP + trdox in the cytosol. 2'-Deoxycytidine diphosphate:oxidized-thioredoxin 2'-oxidoreductase (EC 1.17.4.1), encoded by I6G60_RS03280 [WP_003454288.1] or I6G60_RS03275 [WP_003482361.1].
- dCDP + ATP <-> dCTP + ADP in the cytosol. ATP:dCDP phosphotransferase (EC 2.7.4.6), encoded by WP_057231793.1.
- Cytidine + dCTP <-> CMP + H+ + dCDP in the cytosol. dCTP:cytidine 5'-phosphotransferase (EC 2.7.1.48), encoded by udk [WP_003459577.1] or WP_057231542.1.
- dCMP + ATP + H+ <-> ADP + dCDP in the cytosol. ATP:dCMP phosphotransferase (EC 2.7.4.14, 2.7.4.25), encoded by cmk [WP_003460731.1].
- Uridine + dCTP <-> H+ + UMP + dCDP in the cytosol. dCTP:uridine 5'-phosphotransferase (EC 2.7.1.48), encoded by udk [WP_003459577.1] or WP_057231542.1.
- dATP + Uridine <-> dADP + H+ + UMP in the cytosol. dATP:uridine 5'-phosphotransferase (EC 2.7.1.48), encoded by udk [WP_003459577.1] or WP_057231542.1.
- H2O + UMP -> Phosphate + Uridine in the cytosol. Uridine 5'-monophosphate phosphohydrolase (EC 3.1.3.5), encoded by WP_057231779.1 or WP_011591007.1 or WP_003478235.1.
- Uridine + TTP -> H+ + UMP + dTDP in the cytosol. dTTP:uridine 5'-phosphotransferase (EC 2.7.1.48), encoded by udk [WP_003459577.1] or WP_057231542.1.
- dGTP + Uridine <-> H+ + UMP + dGDP in the cytosol. dGTP:uridine 5'-phosphotransferase (EC 2.7.1.48), encoded by udk [WP_003459577.1] or WP_057231542.1.
- ATP + H+ + UMP <-> ADP + UDP in the cytosol. ATP:UMP phosphotransferase (EC 2.7.4.14, 2.7.4.22, 2.7.4.4), encoded by pyrH [WP_003459788.1].
- Uridine + dUTP <-> H+ + UMP + dUDP in the cytosol. dUTP:uridine 5'-phosphotransferase (EC 2.7.1.48), encoded by udk [WP_003459577.1] or WP_057231542.1.
- ITP + Uridine <-> H+ + IDP + UMP in the cytosol. ITP:uridine 5'-phosphotransferase (EC 2.7.1.48), encoded by udk [WP_003459577.1].
- ITP + Cytidine <-> IDP + CMP + H+ in the cytosol. ITP:cytidine 5'-phosphotransferase (EC 2.7.1.48), encoded by udk [WP_003459577.1].
- dUTP + Cytidine <-> dUDP + CMP + H+ in the cytosol. dUTP:cytidine 5'-phosphotransferase (EC 2.7.1.48), encoded by udk [WP_003459577.1] or WP_057231542.1.
- ATP + dUDP <-> ADP + dUTP in the cytosol. ATP:dUDP phosphotransferase (EC 2.7.4.6), encoded by WP_057231793.1.
- H2O + dUTP -> PPi + 2 H+ + dUMP in the cytosol. dUTP nucleotidohydrolase (EC 3.6.1.19, 3.6.1.23), encoded by WP_057231609.1 or WP_049039980.1.
- H2O + dUMP -> Phosphate + Deoxyuridine in the cytosol. 2'-Deoxyuridine 5'-monophosphate phosphohydrolase (EC 3.1.3.5), encoded by WP_057231779.1 or WP_011591007.1 or WP_003478235.1.
- Deoxyuridine + ATP -> ADP + H+ + dUMP in the cytosol. ATP:deoxyuridine 5'-phosphotransferase (EC 2.7.1.21), encoded by I6G60_RS04285 [WP_003452353.1].
- 5-10-Methylenetetrahydrofolate + dUMP -> dTMP + Dihydrofolate in the cytosol. 5,10-Methylenetetrahydrofolate:dUMP C-methyltransferase (EC 2.1.1.45), no gene assigned.
- dTMP + H2O -> Phosphate + Thymidine in the cytosol. Thymidylate 5'-phosphohydrolase (EC 3.1.3.35, 3.1.3.5), encoded by WP_057231779.1 or WP_011591007.1 or WP_003478235.1.
- Thymidine + Phosphate <-> Thymine + deoxyribose-1-phosphate in the cytosol. thymidine:phosphate deoxy-alpha-D-ribosyltransferase (EC 2.4.2.2, 2.4.2.4), encoded by WP_003458658.1.
- Phosphate + Deoxyuridine <-> Uracil + deoxyribose-1-phosphate in the cytosol. deoxyuridine:orthophosphate 2-deoxy-D-ribosyltransferase (EC 2.4.2.1, 2.4.2.23, 2.4.2.3), encoded by I6G60_RS02520 [WP_003456857.1] or WP_011009785.1 or WP_003463799.1 or WP_003458658.1.
- Uracil + PRPP -> PPi + H+ + UMP in the cytosol. UMP:diphosphate phospho-alpha-D-ribosyltransferase (EC 2.4.2.9), encoded by pyrR [WP_003451681.1] and upp [WP_003452430.1].
- Phosphate + Uridine <-> Uracil + Ribose 1-phosphate in the cytosol. Uridine:phosphate alpha-D-ribosyltransferase (EC 2.4.2.2, 2.4.2.3), encoded by udp [WP_057230623.1] or WP_003458658.1.
- Phosphate + Cytidine <-> Cytosine + Ribose 1-phosphate in the cytosol. Cytidine:orthophosphate alpha-D-ribosyltransferase (EC 2.4.2.2), encoded by WP_003458658.1.
- Cytosine + H2O + H+ -> Uracil + NH3 in the cytosol. Cytosine aminohydrolase (EC 3.5.4.1), encoded by WP_057230900.1.
- ATP + Thymidine -> ADP + H+ + dTMP in the cytosol. ATP:thymidine 5'-phosphotransferase (EC 2.7.1.21), encoded by I6G60_RS04285 [WP_003452353.1].
- ATP + H+ + dTMP -> ADP + dTDP in the cytosol. ATP:dTMP phosphotransferase (EC 2.7.4.12, 2.7.4.13, 2.7.4.9), no gene assigned.
- ATP + dTDP <-> ADP + TTP in the cytosol. ATP:dTDP phosphotransferase (EC 2.7.4.6), encoded by WP_057231793.1.
- TTP + Cytidine -> CMP + H+ + dTDP in the cytosol. dTTP:cytidine 5'-phosphotransferase (EC 2.7.1.48), encoded by udk [WP_003459577.1] or WP_057231542.1.
- dGTP + Cytidine <-> CMP + H+ + dGDP in the cytosol. dGTP:cytidine 5'-phosphotransferase (EC 2.7.1.48), encoded by udk [WP_003459577.1] or WP_057231542.1.
- UTP + Uridine -> UDP + H+ + UMP in the cytosol. UTP:uridine 5'-phosphotransferase (EC 2.7.1.48), encoded by udk [WP_003459577.1] or WP_057231542.1.
- GTP + Uridine -> GDP + H+ + UMP in the cytosol. GTP:uridine 5'-phosphotransferase (EC 2.7.1.48), encoded by udk [WP_003459577.1].
- ATP + Uridine -> ADP + H+ + UMP in the cytosol. ATP:uridine 5'-phosphotransferase (EC 2.7.1.48), encoded by udk [WP_003459577.1].
- dATP + Cytidine <-> CMP + H+ + dADP in the cytosol. dATP:cytidine 5'-phosphotransferase (EC 2.7.1.48), encoded by udk [WP_003459577.1] or WP_057231542.1.
- NADPH + H+ + trdox <-> NADP + trdrd in the cytosol. NADPH:oxidized-thioredoxin oxidoreductase (EC 1.6.4.5, 1.8.1.9), encoded by WP_057232168.1 or I6G60_RS03310 [WP_003457940.1].
- trdrd + CTP -> trdox + H2O + dCTP in the cytosol. 2'-Deoxyuridine 5'-triphosphate:oxydized-thioredoxin 2'-oxidoreductase (EC 1.17.4.2), encoded by WP_003456713.1 or WP_057231027.1.
- UTP + trdrd -> H2O + dUTP + trdox in the cytosol. 2'-Deoxyuridine 5'-triphosphate:oxydized-thioredoxin 2'-oxidoreductase (EC 1.17.4.2), encoded by WP_003456713.1 or WP_057231027.1.
- UDP + trdrd -> H2O + dUDP + trdox in the cytosol. 2'-Deoxyuridine 5'-diphosphate:oxidized-thioredoxin 2'-oxidoreductase (EC 1.17.4.1), encoded by I6G60_RS03280 [WP_003454288.1] or I6G60_RS03275 [WP_003482361.1].
- ATP + CDP <-> ADP + CTP in the cytosol. ATP:CDP phosphotransferase (EC 2.7.4.6), encoded by WP_057231793.1.
- H2O + CTP -> PPi + CMP + 2 H+ in the cytosol. CTP diphosphohydrolase (diphosphate-forming) (EC 3.6.1.-, 3.6.1.65, 3.6.1.8), encoded by yabN [WP_057232187.1].
- 2'-Deoxy-5-hydroxymethylcytidine-5'-diphosphate + ATP -> 2'-Deoxy-5-hydroxymethylcytidine-5'-triphosphate + ADP in the cytosol. ATP:2'-deoxy-5-hydroxymethylcytidine-5'-diphosphate phosphotransferase (EC 2.7.4.6), encoded by WP_057231793.1.
- H2O + dCMP -> Deoxycytidine + Phosphate in the cytosol. 2'-Deoxycytidine 5'-monophosphate phosphohydrolase (EC 3.1.3.-, 3.1.3.5), encoded by WP_057231779.1 or WP_011591007.1 or WP_003478235.1.
- H2O + H+ + Deoxycytidine -> NH3 + Deoxyuridine in the cytosol. Deoxycytidine aminohydrolase (EC 3.5.4.14, 3.5.4.5), encoded by I6G60_RS05255 [WP_003461827.1].
- H2O + H+ + dCMP -> dUMP + NH3 in the cytosol. dCMP aminohydrolase (EC 3.5.4.12), encoded by I6G60_RS09875 [WP_003448844.1].
- S-Dihydroorotate + H2O <-> N-Carbamoyl-L-aspartate + H+ in the cytosol. (S)-Dihydroorotate amidohydrolase (EC 3.5.2.3), encoded by WP_078209920.1.
- 2',3'-Cyclic CMP + H2O -> 3'-CMP + H+ in the cytosol. 2',3'-Cyclic CMP 3'-nucleotidohydrolase (EC 3.1.4.16), encoded by WP_057231779.1 or WP_078209962.1 or WP_011591007.1.
- Pseudouridine + ATP -> Pseudouridine 5'-phosphate + ADP + H+ in the cytosol. ATP:pseudouridine 5'-phosphotransferase (EC 2.7.1.83), encoded by I6G60_RS07940 [WP_003454665.1].
- H2O + CMP -> Phosphate + Cytidine in the cytosol. Cytidine-5'-monophosphate phosphohydrolase (EC 3.1.3.5, 3.1.3.91), encoded by WP_057231779.1 or WP_011591007.1 or WP_003478235.1.
- GTP + Cytidine -> GDP + CMP + H+ in the cytosol. GTP:cytidine 5'-phosphotransferase (EC 2.7.1.-, 2.7.1.48), encoded by udk [WP_003459577.1].
- ATP + Cytidine -> ADP + CMP + H+ in the cytosol. ATP:cytidine 5'-phosphotransferase (EC 2.7.1.-, 2.7.1.213, 2.7.1.48), encoded by udk [WP_003459577.1].
- UTP + Cytidine -> UDP + CMP + H+ in the cytosol. UTP:cytidine 5'-phosphotransferase (EC 2.7.1.48), encoded by udk [WP_003459577.1].
- H2O + H+ + Cytidine -> NH3 + Uridine in the cytosol. Cytidine aminohydrolase (EC 3.5.4.5), encoded by I6G60_RS05255 [WP_003461827.1].
- 2',3'-Cyclic UMP + H2O -> 3'-UMP + H+ in the cytosol. 2',3'-Cyclic UMP 3'-nucleotidohydrolase (EC 3.1.4.16), encoded by WP_057231779.1 or WP_078209962.1 or WP_011591007.1.
- 5-Methylcytosine + H2O + H+ -> NH3 + Thymine in the cytosol. 5-Methylcytosine aminohydrolase (EC 3.5.4.1), encoded by WP_057230900.1.
- H2O + 2 ATP + L-Glutamine + H2CO3 -> 2 ADP + Phosphate + L-Glutamate + 2 H+ + Carbamoylphosphate in the cytosol. hydrogen-carbonate:L-glutamine amido-ligase (ADP-forming, carbamate-phosphorylating) (EC 6.3.5.5), encoded by WP_049039673.1 and WP_025648431.1.
- L-Aspartate + Carbamoylphosphate -> Phosphate + H+ + N-Carbamoyl-L-aspartate in the cytosol. Carbamoyl-phosphate:L-aspartate carbamoyltransferase (EC 2.1.3.2), encoded by WP_057231413.1.
- NAD + S-Dihydroorotate <-> NADH + H+ + Orotate in the cytosol. (S)-dihydroorotate:NAD+ oxidoreductase (EC 1.3.1.14, 1.3.3.2), encoded by WP_003469544.1 or WP_003476003.1.
- Orotate + PRPP -> PPi + H+ + Orotidylic acid in the cytosol. Orotidine-5'-phosphate:diphosphate phospho-alpha-D-ribosyl-transferase (EC 2.4.2.10), encoded by WP_057231412.1.
- Orotidylic acid + H+ -> UMP + CO2 in the cytosol. orotidine-5'-phosphate carboxy-lyase (UMP-forming) (EC 4.1.1.23), encoded by WP_003453549.1.
- ATP + UDP <-> ADP + UTP in the cytosol. ATP:UDP phosphotransferase (EC 2.7.4.6), encoded by WP_057231793.1.
- H2O + UTP -> PPi + 2 H+ + UMP in the cytosol. Uridine triphosphate pyrophosphohydrolase (EC 3.6.1.19, 3.6.1.8), encoded by yabN [WP_057232187.1].
- H2O + ATP + L-Glutamine + UTP -> ADP + Phosphate + L-Glutamate + CTP + 2 H+ in the cytosol. UTP:L-glutamine amido-ligase (ADP-forming) (EC 6.3.4.2), encoded by I6G60_RS04265 [WP_003452392.1].
- ATP + NH3 + UTP -> ADP + Phosphate + CTP + 2 H+ in the cytosol. UTP:ammonia ligase(ADP-forming) (EC 6.3.4.2), encoded by I6G60_RS04265 [WP_003452392.1].

Genes: cmk, WP_057231793.1, udk, WP_057231542.1, WP_057231779.1, WP_011591007.1, WP_003478235.1, WP_003456713.1, WP_057231027.1, WP_003453549.1, WP_057230900.1, I6G60_RS09875, WP_057231412.1, WP_078209920.1, WP_078209962.1, yabN, WP_003458658.1, I6G60_RS07940, I6G60_RS04285, pyrR, upp, I6G60_RS04265, WP_057231413.1, WP_049039673.1, WP_025648431.1, udp, WP_003469544.1, WP_003476003.1, I6G60_RS05255, I6G60_RS03280, I6G60_RS03275, pyrH, I6G60_RS02520, WP_011009785.1, WP_003463799.1, WP_057231609.1, WP_049039980.1, WP_057232168.1, I6G60_RS03310